AGORA2 Escherichia coli 2762100: Terpenoid backbone biosynthesis
Organism: Escherichia coli 2762100
20 reactions and 16 genes.

reaction | equation | compartment | EC | gene rule | PMID
DXPS: 1-deoxy-D-xylulose 5-phosphate synthase | Glyceraldehyde 3-phosphate + proton + Pyruvate => Carbon dioxide + 1-deoxy-D-xylulose 5-phosphate | cytosol | 4.1.3.37 | 1116013.3.411.peg | -
DXPRIr: 1-deoxy-D-xylulose reductoisomerase, reversible | 1-deoxy-D-xylulose 5-phosphate + proton + Nicotinamide adenine dinucleotide phosphate - reduced <=> 2-C-methyl-D-erythritol 4-phosphate + Nicotinamide adenine dinucleotide phosphate | cytosol | 1.1.1.267 | EC2762100_RS23190 or WP_000811440.1 | -
MEPCT: 2-C-methyl-D-erythritol 4-phosphate cytidylyltransferase | 2-C-methyl-D-erythritol 4-phosphate + CTP + proton => 4-(cytidine 5-diphospho)-2-C-methyl-D-erythritol + Diphosphate | cytosol | 2.7.7.60 | EC2762100_RS10020 or WP_000246135.1 | -
CDPMEK: 4-(cytidine 5-diphospho)-2-C-methyl-D-erythritol kinase | 4-(cytidine 5-diphospho)-2-C-methyl-D-erythritol + ATP => 2-phospho-4-(cytidine 5-diphospho)-2-C-methyl-D-erythritol + ADP + proton | cytosol | 2.7.1.148 | EC2762100_RS18250 | -
MECDPS: 2-C-methyl-D-erythritol 2,4-cyclodiphosphate synthase | 2-phospho-4-(cytidine 5-diphospho)-2-C-methyl-D-erythritol => 2-C-methyl-D-erythritol 2,4-cyclodiphosphate + CMP | cytosol | 4.6.1.12 | EC2762100_RS10025 or WP_001735626.1 | -
MECDPDH2: 2C-methyl-D-erythritol 2,4 cyclodiphosphate dehydratase | 2-C-methyl-D-erythritol 2,4-cyclodiphosphate + Nicotinamide adenine dinucleotide - reduced => 1-hydroxy-2-methyl-2-(E)-butenyl 4-diphosphate + Water + Nicotinamide adenine dinucleotide | cytosol | 1.17.7.1 | EC2762100_RS11005 | -
DMPPS: 1-hydroxy-2-methyl-2-(E)-butenyl 4-diphosphate reductase (dmpp) | 1-hydroxy-2-methyl-2-(E)-butenyl 4-diphosphate + proton + Nicotinamide adenine dinucleotide - reduced => Dimethylallyl diphosphate + Water + Nicotinamide adenine dinucleotide | cytosol | 1.17.1.2 | EC2762100_RS23900 or WP_001166395.1 | -
DMADPMAT: Dimethylallyl-diphosphate:aspulvinone-E dimethylallyltransferase | Aspulvinone E + 2 Dimethylallyl diphosphate <=> Aspulvinone H + 2 Diphosphate | cytosol | - | EC2762100_RS03095 | -
DMPPS2r: 4-hydroxy-3-methylbut-2-enyl diphosphate reductase (NADP), reversible | 1-hydroxy-2-methyl-2-(E)-butenyl 4-diphosphate + proton + Nicotinamide adenine dinucleotide phosphate - reduced <=> Dimethylallyl diphosphate + Water + Nicotinamide adenine dinucleotide phosphate | cytosol | 1.17.1.2 | WP_001166395.1 or EC2762100_RS23900 | -
LCNGDMAT: dimethylallyl-diphosphate:leachianone-G 2-dimethylallyltransferase | Dimethylallyl diphosphate + Leachianone G <=> Diphosphate + Sophoraflavanone G | cytosol | - | EC2762100_RS02440 | -
NGNDMAT: dimethylallyl-diphosphate:naringenin 8-dimethylallyltransferase | Dimethylallyl diphosphate + Naringenin <=> Flavaprenin + Diphosphate | cytosol | - | EC2762100_RS03635 | -
IPDPS: 1-hydroxy-2-methyl-2-(E)-butenyl 4-diphosphate reductase (ipdp) | 1-hydroxy-2-methyl-2-(E)-butenyl 4-diphosphate + proton + Nicotinamide adenine dinucleotide - reduced => Water + Isopentenyl diphosphate + Nicotinamide adenine dinucleotide | cytosol | 1.17.1.2 | WP_001166395.1 or EC2762100_RS23900 | -
GGTT: geranylgeranyltranstransferase | 2-trans,6-trans,10-trans-geranylgeranyl diphosphate(3-) + Isopentenyl diphosphate => all-trans-Pentaprenyl diphosphate + Diphosphate | cytosol | 2.5.1.81 | EC2762100_RS07385 | -
PPTT: trans-pentaprenyltranstransferase | Isopentenyl diphosphate + all-trans-Pentaprenyl diphosphate => all-trans-Hexaprenyl diphosphate + Diphosphate | cytosol | 2.5.1.90 | EC2762100_RS07385 | -
HEXTT: trans-hexaprenyltranstransferase | all-trans-Hexaprenyl diphosphate + Isopentenyl diphosphate => all-trans-Heptaprenyl diphosphate + Diphosphate | cytosol | 2.5.1.30 | EC2762100_RS07385 | -
HETT: all-trans-Heptaprenyltransferase | all-trans-Heptaprenyl diphosphate + Isopentenyl diphosphate => all-trans-Octaprenyl diphosphate + Diphosphate | cytosol | 2.5.1.90 | EC2762100_RS07385 | -
PREN: prenyl transferase | Farnesyl diphosphate + 4 Isopentenyl diphosphate => all-trans-Heptaprenyl diphosphate + 4 Diphosphate | cytosol | 2.5.1.30 | - | -
IPDPS2: isopentenyl-diphosphateNAD(P)+ oxidoreductase | 1-hydroxy-2-methyl-2-(E)-butenyl 4-diphosphate + proton + Nicotinamide adenine dinucleotide phosphate - reduced => Water + Isopentenyl diphosphate + Nicotinamide adenine dinucleotide phosphate | cytosol | 1.17.1.2 | EC2762100_RS23900 or WP_001166395.1 | -
PCYSOR: S-prenyl-L-cysteine:oxygen oxidoreductase | Water + O2 + Prenyl-L-cysteine => L-cysteine + Hydrogen peroxide + Prenal | cytosol | - | WP_001295196.1 | -
SDPNPT: solanesyl-diphosphate:4-hydroxybenzoate nonaprenyltransferase | 4-hydroxybenzoate + all-trans-Nonaprenyl diphosphate; solanesyl diphosphate <=> Nonaprenyl-4-hydroxybenzoate + Diphosphate | cytosol | - | EC2762100_RS03095 | -